One subsystem of iMK_draft06 (jdtibochab/sensitivityAnalysis), a genome-scale metabolic model of an organism or community that the file does not name: 8 reactions and 24 genes.
The model file names no subsystems; reactions are grouped by the subsystem or pathway that their identifiers have in BiGG, VMH, KEGG or MetaCyc, so a group may be only a fragment of its pathway.

- 2-Oxoglutarate + H+ + 3-Sulfino-L-alanine -> L-Glutamate + 3-Sulfinopyruvate in the cytosol. 3-sulfino-alanine transaminase (irreversible) (EC 2.6.1.1), encoded by CylT002630-RA or CylT007437-RA or CylT008845-RA or CylT013188-RA or CylT013982-RA.
- 2-Oxoglutarate + L-Cysteate <-> L-Glutamate + 3-Sulfopyruvate in the cytosol. L-Cysteate:2-oxoglutarate aminotransferase (EC 2.6.1.1), encoded by CylT002630-RA or CylT007437-RA or CylT008845-RA or CylT013188-RA or CylT013982-RA.
- 2-Oxoglutarate + H+ + 3-Sulfino-L-alanine -> L-Glutamate + 3-Sulfinopyruvate in the mitochondria. 3-sulfino-alanine transaminase (irreversible), mitochondrial (EC 2.6.1.1), encoded by CylT002630-RA or CylT007437-RA or CylT008845-RA or CylT013188-RA or CylT013982-RA.
- H2O + Cys Gly -> Glycine + L-Cysteine in the cytosol. Alanyl aminopeptidase (cys-gly) (EC 3.4.11.1, 3.4.11.2, 3.4.11.23), encoded by CylT004631-RA or CylT007516-RA or CylT013387-RA or CylT022915-RA.
- H2O + D-Cysteine -> Ammonium + Hydrogen sulfide + Pyruvate in the cytosol. D-cysteine desulfhydrase (EC 4.4.1.15), encoded by CylT007227-RA or CylT009320-RA or CylT024144-RA.
- ATP C10H12N5O13P3 + GTP C10H12N5O14P3 + H2O + Sulfate -> Adenosine 5'-phosphosulfate + Diphosphate + GDP C10H12N5O11P2 + Phosphate in the cytosol. Sulfate adenyltransferase (EC 2.7.7.4), encoded by CylT004331-RA or CylT005096-RA or CylT007351-RA or CylT008972-RA or CylT011662-RA.
- Acetyl-CoA + L-Serine <-> CoA + O-Acetyl-L-serine in the cytosol. Serine O-acetyltransferase (EC 2.3.1.30), encoded by CylT004581-RA or CylT007554-RA or CylT009371-RA or CylT013736-RA or CylT015416-RA or CylT024195-RA.
- 5 H+ + 3 NADPH + Sulfite -> 3 H2O + Hydrogen sulfide + 3 NADP+ in the cytosol. Sulfite reductase (NADPH2) (EC 1.8.1.2), encoded by CylT012981-RA.

Genes: CylT002630-RA, CylT007437-RA, CylT008845-RA, CylT013188-RA, CylT013982-RA, CylT004631-RA, CylT007516-RA, CylT013387-RA, CylT022915-RA, CylT007227-RA, CylT009320-RA, CylT024144-RA, CylT004331-RA, CylT005096-RA, CylT007351-RA, CylT008972-RA, CylT011662-RA, CylT004581-RA, CylT007554-RA, CylT009371-RA, CylT013736-RA, CylT015416-RA, CylT024195-RA, CylT012981-RA

Subsystem: Cysteine Metabolism